KBase model GCF_000959725.1: Arginine and proline metabolism
Organism: Burkholderia gladioli
35 reactions and 63 genes.
The model file names no subsystems; reactions are grouped by the subsystem or pathway that their identifiers have in BiGG, VMH, KEGG or MetaCyc, so a group may be only a fragment of its pathway.

- NH3 + 2,5-Dioxopentanoate → H2O + H+ + 1-Pyrroline-4-hydroxy-2-carboxylate in the cytosol. 1-Pyrroline-4-hydroxy-2-carboxylate aminohydrolase (decyclizing) (EC 3.5.4.22), encoded by BM43_RS16730.
- H2O + NADP + gamma-glutamyl-gamma-butyraldehyde → NADPH + 2 H+ + gamma-Glutamyl-GABA in the cytosol. gamma-glutamyl-gamma aminobutyric acid dehydrogenase (EC 1.2.1.-), encoded by BM43_RS18310.
- O2 + D-Proline → H2O2 + H+ + 1-Pyrroline-2-carboxylate in the cytosol. D-Proline:oxygen oxidoreductase (deaminating) (EC 1.4.3.3), encoded by BM43_RS01505.
- 2-Oxoglutarate + N-Acetylornithine ⇌ L-Glutamate + 2-Acetamido-5-oxopentanoate in the cytosol. N2-Acetyl-L-ornithine:2-oxoglutarate aminotransferase (EC 2.6.1.11), encoded by BM43_RS20230.
- 2-Oxoglutarate + N2-Succinyl-L-ornithine ⇌ L-Glutamate + N-Succinyl-L-glutamate 5-semialdehyde in the cytosol. N2-succinyl-L-ornithine:2-oxoglutarate 5-aminotransferase (EC 2.6.1.13, 2.6.1.81), encoded by BM43_RS29130.
- ATP + L-Glutamate ⇌ ADP + L-Glutamyl 5-phosphate in the cytosol. ATP:L-glutamate 5-phosphotransferase (EC 2.7.2.11), encoded by BM43_RS26280.
- NADPH + H+ + L-Glutamyl 5-phosphate → NADP + Phosphate + L-Glutamate5-semialdehyde in the cytosol. L-glutamate-5-semialdehyde:NADP+ 5-oxidoreductase (phosphorylating) (EC 1.2.1.41), encoded by BM43_RS26590.
- L-Glutamate5-semialdehyde → H2O + H+ + 1-Pyrroline-5-carboxylate in the cytosol. L-glutamate 5-semialdehyde dehydratase (spontaneous), no gene assigned.
- FAD + L-Proline ⇌ FADH2 + 1-Pyrroline-5-carboxylate in the cytosol. Proline dehydrogenase (EC 1.5.99.8), encoded by BM43_RS24170.
- NADP + L-Proline ⇌ NADPH + 2 H+ + 1-Pyrroline-5-carboxylate in the cytosol. L-Proline:NADP+ 5-oxidoreductase (EC 1.5.1.2), encoded by BM43_RS26925.
- NAD + L-Proline ⇌ NADH + 2 H+ + 1-Pyrroline-5-carboxylate in the cytosol. L-Proline:NAD+ 5-oxidoreductase (EC 1.5.1.2), encoded by BM43_RS26925.
- H2O + NAD + L-Glutamate5-semialdehyde → NADH + L-Glutamate + 2 H+ in the cytosol. L-Glutamate 5-semialdehyde:NAD+ oxidoreductase (EC 1.2.1.88, 1.5.1.12), encoded by BM43_RS24170 and BM43_RS09985.
- Acetyl-CoA + L-Glutamate → CoA + H+ + N-Acetyl-L-glutamate in the cytosol. Acetyl-CoA:L-glutamate N-acetyltransferase (EC 2.3.1.1), encoded by BM43_RS26205 and BM43_RS18270.
- L-Glutamate + N-Acetylornithine ⇌ Ornithine + N-Acetyl-L-glutamate in the cytosol. N2-Acetyl-L-ornithine:L-glutamate N-acetyltransferase (EC 2.3.1.35), encoded by BM43_RS26205.
- Ornithine + H+ → CO2 + Putrescine in the cytosol. L-ornithine carboxy-lyase (putrescine-forming) (EC 4.1.1.17), encoded by BM43_RS19910.
- Ornithine → NH3 + L-Proline in the cytosol. L-ornithine ammonia-lyase (cyclizing; L-proline-forming) (EC 4.3.1.12), encoded by BM43_RS37185 and BM43_RS30620 and BM43_RS04870 and BM43_RS11475 and BM43_RS36510 and BM43_RS02330 and BM43_RS13200 and BM43_RS30625 and BM43_RS31120.
- O2 + 2-Oxoglutarate + L-Proline → CO2 + Succinate + trans-4-Hydroxy-L-proline in the cytosol. L-Proline,2-oxoglutarate:oxygen oxidoreductase (4-hydroxylating) (EC 1.14.11.2, 1.14.11.57), encoded by BM43_RS11580.
- H2O + N-Succinyl-L-glutamate ⇌ L-Glutamate + Succinate in the cytosol. N-succinyl-L-glutamate amidohydrolase (EC 3.5.1.96), encoded by BM43_RS29155.
- trans-4-Hydroxy-L-proline ⇌ cis-4-Hydroxy-D-proline in the cytosol. trans-4-Hydroxy-L-proline 2-epimerase (EC 5.1.1.8), encoded by BM43_RS02130 and BM43_RS01500.
- O2 + cis-4-Hydroxy-D-proline → H2O2 + H+ + 1-Pyrroline-4-hydroxy-2-carboxylate in the cytosol. cis-4-Hydroxy-D-proline:oxygen oxidoreductase (deaminating) (EC 1.4.3.3), encoded by BM43_RS01505.
- FAD + trans-4-Hydroxy-L-proline ⇌ FADH2 + 3-Hydroxy-L-1-pyrroline-5-carboxylate in the cytosol. trans-4-Hydroxy-L-proline:(acceptor) oxidoreductase (EC 1.5.-.-), encoded by BM43_RS24170.
- H2O + N-Acetylornithine ⇌ Acetate + Ornithine in the cytosol. N2-Acetyl-L-ornithine amidohydrolase (EC 3.5.1.14, 3.5.1.16), encoded by BM43_RS11120 and BM43_RS35315 and BM43_RS11780.
- Ornithine + Carbamoylphosphate → Phosphate + H+ + Citrulline in the cytosol. Carbamoyl-phosphate:L-ornithine carbamoyltransferase (EC 2.1.3.3), encoded by BM43_RS20555.
- ATP + N-Acetyl-L-glutamate ⇌ ADP + n-acetylglutamyl-phosphate in the cytosol. ATP:N-acetyl-L-glutamate 5-phosphotransferase (EC 2.7.2.8), encoded by BM43_RS23325.
- NADPH + H+ + n-acetylglutamyl-phosphate → NADP + Phosphate + 2-Acetamido-5-oxopentanoate in the cytosol. N-acetyl-L-glutamate-5-semialdehyde:NADP+ 5-oxidoreductase (phosphrylating) (EC 1.2.1.38), encoded by BM43_RS24930.
- H2O + NAD + N-Succinyl-L-glutamate 5-semialdehyde → NADH + 2 H+ + N-Succinyl-L-glutamate in the cytosol. N-succinyl-L-glutamate 5-semialdehyde:NAD+ oxidoreductase (EC 1.2.1.-, 1.2.1.71), encoded by BM43_RS29145.
- H2O + 4-Guanidinobutanamide → NH3 + 4-Guanidinobutanoate in the cytosol. 4-Guanidinobutanamide amidohydrolase (EC 3.5.1.4), encoded by BM43_RS03585 and BM43_RS17515 and BM43_RS07055.
- L-Arginine + H+ → CO2 + Agmatine in the cytosol. L-arginine carboxy-lyase (agmatine-forming) (EC 4.1.1.19), encoded by BM43_RS19910.
- L-Arginine + Succinyl-CoA → CoA + H+ + N2-Succinyl-L-arginine in the cytosol. succinyl-CoA:L-arginine N2-succinyltransferase (EC 2.3.1.109), encoded by BM43_RS29140.
- 2 H2O + 2 H+ + N2-Succinyl-L-arginine → CO2 + 2 NH3 + N2-Succinyl-L-ornithine in the cytosol. N2-succinyl-L-arginine iminohydrolase (decarboxylating) (EC 2.6.1.69, 3.5.3.23), encoded by BM43_RS29150.
- H2O + 2 H+ + N-Carbamoylputrescine → CO2 + NH3 + Putrescine in the cytosol. N-Carbamoylputrescine amidohydrolase (EC 3.5.1.53), encoded by BM43_RS10350.
- H2O + NADP + 4-Aminobutanal → NADPH + 2 H+ + GABA in the cytosol. 4-Aminobutyraldehyde:NAD+ oxidoreductase (EC 1.2.1.3), encoded by BM43_RS08415 and BM43_RS14250 and BM43_RS36875 and BM43_RS23205 and BM43_RS11820 and BM43_RS02780 and BM43_RS06410 and BM43_RS09405 and BM43_RS03815 and BM43_RS02850 and BM43_RS13760 and BM43_RS36670 and BM43_RS09350 and BM43_RS24230 and BM43_RS31365 and BM43_RS19860 and BM43_RS04480.
- H2O + NAD + 4-Aminobutanal → NADH + 2 H+ + GABA in the cytosol. 4-aminobutanal:NAD+ 1-oxidoreductase (EC 1.2.1.-, 1.2.1.19, 1.2.1.3), encoded by BM43_RS08415 and BM43_RS14250 and BM43_RS36875 and BM43_RS23205 and BM43_RS11820 and BM43_RS02780 and BM43_RS06410 and BM43_RS09405 and BM43_RS03815 and BM43_RS13760 and BM43_RS04480 and BM43_RS36670 and BM43_RS09350 and BM43_RS24230 and BM43_RS31365 and BM43_RS19860 and BM43_RS02850.
- H2O + NAD + gamma-glutamyl-gamma-butyraldehyde → NADH + 2 H+ + gamma-Glutamyl-GABA in the cytosol. rxn05126 (EC 1.2.1.-), encoded by BM43_RS18310.
- H2O + 3 H+ + Allophanate → 2 CO2 + 2 NH3 in the cytosol. Urea-1-carboxylate amidohydrolase (EC 3.5.1.54), encoded by BM43_RS17430 or (BM43_RS23040 and BM43_RS29635 and BM43_RS17615 and BM43_RS29640 and BM43_RS17610 and BM43_RS23045).

Genes: BM43_RS02130, BM43_RS01500, BM43_RS29130, BM43_RS26280, BM43_RS26205, BM43_RS18270, BM43_RS19910, BM43_RS16730, BM43_RS18310, BM43_RS37185, BM43_RS30620, BM43_RS04870, BM43_RS11475, BM43_RS36510, BM43_RS02330, BM43_RS13200, BM43_RS30625, BM43_RS31120, BM43_RS24170, BM43_RS01505, BM43_RS20230, BM43_RS03585, BM43_RS17515, BM43_RS07055, BM43_RS29140, BM43_RS23325, BM43_RS26925, BM43_RS29145, BM43_RS11120, BM43_RS35315, BM43_RS11780, BM43_RS10350, BM43_RS29155, BM43_RS08415, BM43_RS14250, BM43_RS36875, BM43_RS23205, BM43_RS11820, BM43_RS02780, BM43_RS06410, BM43_RS09405, BM43_RS03815, BM43_RS02850, BM43_RS13760, BM43_RS36670, BM43_RS09350, BM43_RS24230, BM43_RS31365, BM43_RS19860, BM43_RS04480, BM43_RS11580, BM43_RS29150, BM43_RS26590, BM43_RS24930, BM43_RS09985, BM43_RS17430, BM43_RS23040, BM43_RS29635, BM43_RS17615, BM43_RS29640, BM43_RS17610, BM43_RS23045, BM43_RS20555